Pathway: Nucleotide metabolism - Tetranychus urticae (two-spotted spider mite)
KEGG pathway tut01232
Organism: Tetranychus urticae (two-spotted spider mite) (Eukaryotes > Animals > other Arthropods > Chelicerates)
The steps and any description are KEGG's general ones. This genome's genes are matched to them by orthology.
Class: Pathway map

Deoxyribonucleotide biosynthesis, ADP/GDP/CDP/UDP => dATP/dGTP/dCTP/dUTP (module M00053, complete in this genome):
Step 1: ADP => dADP. dADP + Thioredoxin disulfide + H2O <=> Thioredoxin + ADP (R02017, EC 1.17.4.1). Catalysed by ribonucleoside-diphosphate reductase subunit M1: 107363626; ribonucleoside-diphosphate reductase subunit M2: RnrS (107364460), 107368525.
Step 2: dADP <=> dATP. ATP + dADP <=> ADP + dATP (R01137, EC 2.7.4.6). Catalysed by nucleoside-diphosphate kinase: awd (107359753), nmdyn-D6 (107368242).
Step 3: New starting compound: GDP => dGDP. dGDP + Thioredoxin disulfide + H2O <=> GDP + Thioredoxin (R02019, EC 1.17.4.1). Catalysed by ribonucleoside-diphosphate reductase subunit M1: 107363626; ribonucleoside-diphosphate reductase subunit M2: RnrS, 107368525.
Step 4: dGDP <=> dGTP. ATP + dGDP <=> ADP + dGTP (R01857, EC 2.7.4.6). Catalysed by nucleoside-diphosphate kinase: awd, nmdyn-D6.
Step 5: New starting compound: CDP => dCDP. dCDP + Thioredoxin disulfide + H2O <=> Thioredoxin + CDP (R02024, EC 1.17.4.1). Catalysed by ribonucleoside-diphosphate reductase subunit M1: 107363626; ribonucleoside-diphosphate reductase subunit M2: RnrS, 107368525.
Step 6: dCDP <=> dCTP. ATP + dCDP <=> ADP + dCTP (R02326, EC 2.7.4.6). Catalysed by nucleoside-diphosphate kinase: awd, nmdyn-D6.
Step 7: New starting compound: UDP <=> dUDP. dUDP + Thioredoxin disulfide + H2O <=> Thioredoxin + UDP (R02018, EC 1.17.4.1). Catalysed by ribonucleoside-diphosphate reductase subunit M1: 107363626; ribonucleoside-diphosphate reductase subunit M2: RnrS, 107368525.
Step 8: dUDP <=> dUTP. ATP + dUDP <=> ADP + dUTP (R02331, EC 2.7.4.6). Catalysed by nucleoside-diphosphate kinase: awd, nmdyn-D6.

Adenine ribonucleotide biosynthesis, IMP => ADP,ATP (module M00049, complete in this genome):
Step 1: IMP => N6-(1,2-Dicarboxyethyl)-AMP. GTP + IMP + L-Aspartate <=> GDP + Orthophosphate + N6-(1,2-Dicarboxyethyl)-AMP (R01135, EC 6.3.4.4). Catalysed by adenylosuccinate synthase: Adss (107359793).
Step 2: N6-(1,2-Dicarboxyethyl)-AMP => AMP. N6-(1,2-Dicarboxyethyl)-AMP <=> Fumarate + AMP (R01083, EC 4.3.2.2). Catalysed by adenylosuccinate lyase: 107371377, 107371434.
Step 3: AMP <=> ADP. ATP + AMP <=> 2 ADP (R00127, EC 2.7.4.3). Catalysed by adenylate kinase: Ak2 (107361192), Ak1 (107369004); adenylate kinase: Ak6 (107371787). Alternatively: Nucleoside triphosphate + AMP <=> NDP + ADP (R00333, EC 2.7.4.10). Catalysed by nucleoside-triphosphate--adenylate kinase: Ak3 (107362549).
Step 4: ADP <=> ATP. ATP + NDP <=> ADP + Nucleoside triphosphate (R00331, EC 2.7.4.6). Catalysed by nucleoside-diphosphate kinase: awd, nmdyn-D6.

Guanine ribonucleotide biosynthesis, IMP => GDP,GTP (module M00050, complete in this genome):
Step 1: IMP => Xanthosine 5'-phosphate. IMP + NAD+ + H2O <=> Xanthosine 5'-phosphate + NADH + H+ (R01130, EC 1.1.1.205). Catalysed by IMP dehydrogenase: ras (107366399).
Step 2: Xanthosine 5'-phosphate => GMP. ATP + Xanthosine 5'-phosphate + Ammonia <=> AMP + Diphosphate + GMP (R01230, EC 6.3.5.2). Catalysed by GMP synthase (glutamine-hydrolysing): bur (107363122). Alternatively: ATP + Xanthosine 5'-phosphate + L-Glutamine + H2O <=> AMP + Diphosphate + GMP + L-Glutamate (R01231, EC 6.3.5.2). Catalysed by GMP synthase (glutamine-hydrolysing): bur.
Step 3: GMP <=> GDP. ATP + GMP <=> ADP + GDP (R00332, EC 2.7.4.8). Catalysed by guanylate kinase: 107364456, 107371071.
Step 4: GDP <=> GTP. ATP + GDP <=> ADP + GTP (R00330, EC 2.7.4.6). Catalysed by nucleoside-diphosphate kinase: awd, nmdyn-D6.

Pyrimidine ribonucleotide biosynthesis, UMP => UDP/UTP,CDP/CTP (module M00052, complete in this genome):
Step 1: UMP <=> UDP. ATP + UMP <=> ADP + UDP (R00158, EC 2.7.4.14). Catalysed by UMP-CMP kinase: Cmpk (107361381).
Step 2: UDP <=> UTP. ATP + UDP <=> ADP + UTP (R00156, EC 2.7.4.6). Catalysed by nucleoside-diphosphate kinase: awd, nmdyn-D6.
Step 3: UTP => CTP. ATP + UTP + Ammonia <=> ADP + Orthophosphate + CTP (R00571, EC 6.3.4.2). Catalysed by CTP synthase: Ctps (107364859). Alternatively: ATP + UTP + L-Glutamine + H2O <=> ADP + Orthophosphate + CTP + L-Glutamate (R00573, EC 6.3.4.2). Catalysed by CTP synthase: Ctps.
Step 4: CTP <=> CDP. ATP + CDP <=> ADP + CTP (R00570, EC 2.7.4.6). Catalysed by nucleoside-diphosphate kinase: awd, nmdyn-D6.

Pyrimidine deoxyribonucleotide biosynthesis, UDP => dTTP (module M00938, partly present):
Step 1: UDP <=> dUDP. Reaction R02018 (107363626, RnrS, 107368525), as in step 7 of module M00053.
Step 2: dUDP <=> dUTP. Reaction R02331 (awd, nmdyn-D6), as in step 8 of module M00053.
Step 3: dUTP => dUMP. dUTP + H2O <=> dUMP + Diphosphate (R02100, EC 3.6.1.23). Catalysed by dUTP diphosphatase: 107360919, 107361536, 107362185, 107363721, 107365391, 107366601, 107366881, 107368192, 107371927, 107371954.
Step 4: dUMP => dTMP. Reaction R02101 or R06613. No gene is listed for this step.
Step 5: dTMP => dTDP. ATP + dTMP <=> ADP + dTDP (R02094, EC 2.7.4.9). Catalysed by dTMP kinase: 107367008.
Step 6: dTDP <=> dTTP. ATP + dTDP <=> ADP + dTTP (R02093, EC 2.7.4.6). Catalysed by nucleoside-diphosphate kinase: awd, nmdyn-D6.

Adenine ribonucleotide degradation, AMP => Urate (module M00958, partly present):
Step 1: AMP => IMP. AMP + H2O <=> IMP + Ammonia (R00181, EC 3.5.4.6). Catalysed by AMP deaminase: AMPdeam (107362843).
Step 2: IMP => Inosine. IMP + H2O <=> Inosine + Orthophosphate (R01126, EC 3.1.3.5). Catalysed by 5'-nucleotidase: 107365897, 107372105.
Step 3: From the substrate of step 1: AMP => Adenosine. AMP + H2O <=> Adenosine + Orthophosphate (R00183, EC 3.1.3.5). Catalysed by 5'-nucleotidase: 107365897, 107372105.
Step 4: Adenosine => Inosine. Reaction R01560. No gene is listed for this step.
Step 5: Inosine <=> Hypoxanthine. Inosine + Orthophosphate <=> Hypoxanthine + alpha-D-Ribose 1-phosphate (R01863, EC 2.4.2.1). Catalysed by purine-nucleoside phosphorylase: 107367321.
Step 6: Hypoxanthine => Xanthine. Reaction R01768 or R01769. No gene is listed for this step.
Step 7: Xanthine => Urate. Reaction R02103 or R02107. No gene is listed for this step.

Guanine ribonucleotide degradation, GMP => Urate (module M00959, partly present):
Step 1: GMP => Guanosine. GMP + H2O <=> Guanosine + Orthophosphate (R01227, EC 3.1.3.5). Catalysed by 5'-nucleotidase: 107365897, 107372105.
Step 2: Guanosine <=> Guanine. Guanosine + Orthophosphate <=> Guanine + alpha-D-Ribose 1-phosphate (R02147, EC 2.4.2.1). Catalysed by purine-nucleoside phosphorylase: 107367321.
Step 3: Guanine => Xanthine. Reaction R01676. No gene is listed for this step.
Step 4: Xanthine => Urate. Reaction R02103 or R02107. No gene is listed for this step.

Further reactions:
- ADP => AMP. ADP + H2O <=> AMP + Orthophosphate (R00122, EC 3.6.1.5). Catalysed by apyrase: 107360652, 107364935.
- Adenine <=> AMP. AMP + Diphosphate <=> Adenine + 5-Phospho-alpha-D-ribose 1-diphosphate (R00190, EC 2.4.2.7). Catalysed by adenine phosphoribosyltransferase: Aprt (107365565).
- Hypoxanthine => IMP. IMP + Diphosphate <=> Hypoxanthine + 5-Phospho-alpha-D-ribose 1-diphosphate (R01132, EC 2.4.2.8). Catalysed by hypoxanthine phosphoribosyltransferase: 107360635.
- GDP => GMP. GDP + H2O <=> GMP + Orthophosphate (R00328, EC 3.6.1.5, 3.6.1.6). Catalysed by apyrase: 107360652, 107364935; ectonucleoside triphosphate diphosphohydrolase 5/6: 107367568.
- GMP => IMP. IMP + Ammonia + NADP+ <=> GMP + NADPH + H+ (R01134, EC 1.7.1.7). Catalysed by GMP reductase: 107369867.
- dGMP => Deoxyguanosine. dGMP + H2O <=> Deoxyguanosine + Orthophosphate (R01968, EC 3.1.3.5, 3.1.3.89). Catalysed by 5'-nucleotidase: 107365897, 107372105; 5'-deoxynucleotidase: 107361620, 107367696.
- Deoxyguanosine <=> Guanine. Deoxyguanosine + Orthophosphate <=> Guanine + 2-Deoxy-D-ribose 1-phosphate (R01969, EC 2.4.2.1). Catalysed by purine-nucleoside phosphorylase: 107367321.
- Guanine => GMP. GMP + Diphosphate <=> Guanine + 5-Phospho-alpha-D-ribose 1-diphosphate (R01229, EC 2.4.2.8). Catalysed by hypoxanthine phosphoribosyltransferase: 107360635.
- dGMP <=> dGDP. ATP + dGMP <=> ADP + dGDP (R02090, EC 2.7.4.8). Catalysed by guanylate kinase: 107364456, 107371071.
- CDP => CMP. CDP + H2O <=> CMP + Orthophosphate (R00514, EC 3.6.1.5). Catalysed by apyrase: 107360652, 107364935.
- UMP => Uridine. UMP + H2O <=> Uridine + Orthophosphate (R00963, EC 3.1.3.5). Catalysed by 5'-nucleotidase: 107365897, 107372105.
- Uridine => UMP. ATP + Uridine <=> ADP + UMP (R00964, EC 2.7.1.48). Catalysed by uridine kinase: 107372263, l(2)k01209 (107372264).
- Uridine => UMP. GTP + Uridine <=> GDP + UMP (R00968, EC 2.7.1.48). Catalysed by uridine kinase: 107372263, l(2)k01209.
- Uridine <=> Uracil. Uridine + Orthophosphate <=> Uracil + alpha-D-Ribose 1-phosphate (R01876, EC 2.4.2.3). Catalysed by uridine phosphorylase: 107366358, 107366925.
- CMP => Cytidine. CMP + H2O <=> Cytidine + Orthophosphate (R00511, EC 3.1.3.5). Catalysed by 5'-nucleotidase: 107365897, 107372105.
- Cytidine => CMP. ATP + Cytidine <=> ADP + CMP (R00513, EC 2.7.1.48). Catalysed by uridine kinase: 107372263, l(2)k01209.
- CMP <=> CDP. ATP + CMP <=> ADP + CDP (R00512, EC 2.7.4.14). Catalysed by UMP-CMP kinase: Cmpk.
- Cytidine => CMP. GTP + Cytidine <=> GDP + CMP (R00517, EC 2.7.1.48). Catalysed by uridine kinase: 107372263, l(2)k01209.
- Cytidine => Uridine. Cytidine + H2O <=> Uridine + Ammonia (R01878, EC 3.5.4.5). Catalysed by cytidine deaminase: 107364180.
- dCMP => dUMP. dCMP + H2O <=> dUMP + Ammonia (R01663, EC 3.5.4.12). Catalysed by dCMP deaminase: 107360562.
- dUMP => dUDP. ATP + dUMP <=> ADP + dUDP (R02098, EC 2.7.4.9). Catalysed by dTMP kinase: 107367008.
- dUMP => Deoxyuridine. dUMP + H2O <=> Deoxyuridine + Orthophosphate (R02102, EC 3.1.3.5, 3.1.3.89). Catalysed by 5'-nucleotidase: 107365897, 107372105; 5'-deoxynucleotidase: 107361620, 107367696.
- dCMP => Deoxycytidine. dCMP + H2O <=> Deoxycytidine + Orthophosphate (R01664, EC 3.1.3.5, 3.1.3.89). Catalysed by 5'-nucleotidase: 107365897, 107372105; 5'-deoxynucleotidase: 107361620, 107367696.
- dCMP <=> dCDP. ATP + dCMP <=> ADP + dCDP (R01665, EC 2.7.4.14). Catalysed by UMP-CMP kinase: Cmpk.
- Deoxycytidine => Deoxyuridine. Deoxycytidine + H2O <=> Deoxyuridine + Ammonia (R02485, EC 3.5.4.5). Catalysed by cytidine deaminase: 107364180.
- dTMP => Thymidine. dTMP + H2O <=> Thymidine + Orthophosphate (R01569, EC 3.1.3.5, 3.1.3.89). Catalysed by 5'-nucleotidase: 107365897, 107372105; 5'-deoxynucleotidase: 107361620, 107367696.
- dTDP => dTMP. dTDP + H2O <=> dTMP + Orthophosphate (R02092, EC 3.6.1.5). Catalysed by apyrase: 107360652, 107364935.
- dTTP => dTDP. dTTP + H2O <=> dTDP + Orthophosphate (R02095, EC 3.6.1.5). Catalysed by apyrase: 107360652, 107364935.
- Adenosine <=> AMP. ATP + Adenosine <=> ADP + AMP (R00185, EC 2.7.1.20). Catalysed by adenosine kinase: 107361800, Adk2 (107369447).
- Adenosine <=> Adenine. Adenosine + Orthophosphate <=> Adenine + alpha-D-Ribose 1-phosphate (R01561, EC 2.4.2.1). Catalysed by purine-nucleoside phosphorylase: 107367321.
- Xanthine => Xanthosine 5'-phosphate. Xanthosine 5'-phosphate + Diphosphate <=> Xanthine + 5-Phospho-alpha-D-ribose 1-diphosphate (R02142, EC 2.4.2.8). Catalysed by hypoxanthine phosphoribosyltransferase: 107360635.
- Xanthosine 5'-phosphate => Xanthosine. Xanthosine 5'-phosphate + H2O <=> Xanthosine + Orthophosphate (R02719, EC 3.1.3.5). Catalysed by 5'-nucleotidase: 107365897, 107372105.
- Xanthosine <=> Xanthine. Xanthosine + Orthophosphate <=> Xanthine + alpha-D-Ribose 1-phosphate (R02297, EC 2.4.2.1). Catalysed by purine-nucleoside phosphorylase: 107367321.
- ATP => ADP. ATP + H2O <=> ADP + Orthophosphate (R00086, EC 3.6.1.5). Catalysed by apyrase: 107360652, 107364935.
- GTP => GDP. GTP + H2O <=> GDP + Orthophosphate (R00335, EC 3.6.1.5). Catalysed by apyrase: 107360652, 107364935.
- UTP => UDP. UTP + H2O <=> UDP + Orthophosphate (R00159, EC 3.6.1.5). Catalysed by apyrase: 107360652, 107364935.
- CTP => CDP. CTP + H2O <=> CDP + Orthophosphate (R00569, EC 3.6.1.5). Catalysed by apyrase: 107360652, 107364935.
- XTP => Xanthosine 5'-phosphate. XTP + H2O <=> Xanthosine 5'-phosphate + Diphosphate (R02720, EC 3.6.1.66). Catalysed by XTP/dITP diphosphohydrolase: 107371977.
- dIDP <=> dITP. ATP + dIDP <=> ADP + dITP (R03530, EC 2.7.4.6). Catalysed by nucleoside-diphosphate kinase: awd, nmdyn-D6.
- dITP => 2'-Deoxyinosine 5'-phosphate. dITP + H2O <=> 2'-Deoxyinosine 5'-phosphate + Diphosphate (R03531, EC 3.6.1.66). Catalysed by XTP/dITP diphosphohydrolase: 107371977.
- 2'-Deoxyinosine 5'-phosphate => Deoxyinosine. 2'-Deoxyinosine 5'-phosphate + H2O <=> Deoxyinosine + Orthophosphate (R12958, EC 3.1.3.5, 3.1.3.89). Catalysed by 5'-nucleotidase: 107365897, 107372105; 5'-deoxynucleotidase: 107361620, 107367696.
- Deoxyinosine <=> Hypoxanthine. Deoxyinosine + Orthophosphate <=> Hypoxanthine + 2-Deoxy-D-ribose 1-phosphate (R02748, EC 2.4.2.1). Catalysed by purine-nucleoside phosphorylase: 107367321.
- dIDP => 2'-Deoxyinosine 5'-phosphate. dIDP + H2O <=> 2'-Deoxyinosine 5'-phosphate + Orthophosphate (R10235, EC 3.6.1.64). Catalysed by U8 snoRNA-decapping enzyme: 107363439, 107364909, 107365057.
- ITP => IDP. ITP + H2O <=> IDP + Orthophosphate (R00719, EC 3.6.1.5). Catalysed by apyrase: 107360652, 107364935.
- IDP <=> ITP. ATP + IDP <=> ADP + ITP (R00722, EC 2.7.4.6). Catalysed by nucleoside-diphosphate kinase: awd, nmdyn-D6.
- IDP => IMP. IDP + H2O <=> IMP + Orthophosphate (R00961, EC 3.6.1.5, 3.6.1.6, 3.6.1.64). Catalysed by apyrase: 107360652, 107364935; ectonucleoside triphosphate diphosphohydrolase 5/6: 107367568; U8 snoRNA-decapping enzyme: 107363439, 107364909, 107365057.
- dAMP <=> dADP. ATP + dAMP <=> ADP + dADP (R01547, EC 2.7.4.3). Catalysed by adenylate kinase: Ak2, Ak1; adenylate kinase: Ak6.
- dAMP => Deoxyadenosine. dAMP + H2O <=> Deoxyadenosine + Orthophosphate (R02088, EC 3.1.3.5, 3.1.3.89). Catalysed by 5'-nucleotidase: 107365897, 107372105; 5'-deoxynucleotidase: 107361620, 107367696.
- Deoxyadenosine <=> Adenine. Deoxyadenosine + Orthophosphate <=> Adenine + 2-Deoxy-D-ribose 1-phosphate (R02557, EC 2.4.2.1). Catalysed by purine-nucleoside phosphorylase: 107367321.

Modules complete in this genome:
- Adenine ribonucleotide biosynthesis, IMP => ADP,ATP (M00049)
- Guanine ribonucleotide biosynthesis, IMP => GDP,GTP (M00050)
- Pyrimidine ribonucleotide biosynthesis, UMP => UDP/UTP,CDP/CTP (M00052)
- Deoxyribonucleotide biosynthesis, ADP/GDP/CDP/UDP => dATP/dGTP/dCTP/dUTP (M00053)
